MetaCyc:L-tyrosine degradation I in an organism or community that the file does not name
Subsystem of Model Exported from COBRA Toolbox (emilpaulitz/PCM), a genome-scale metabolic model of an organism or community that the file does not name. It holds 11 reactions and 6 genes.

reaction | equation | compartment | EC | gene rule | PMID
R00734_EXP_1: L-tyrosine:2-oxoglutarate aminotransferase | alpha-Ketoglutarate, 2-Oxoglutarate + H+, proton + L-Tyrosine + 0.00417876 prot_P0DI07 => Glutamate + 3-(4-Hydroxyphenyl)pyruvate | chloroplast | 2.6.1.1, 2.6.1.9 | At1g71920 | -
R00734_REV_EXP_1: L-tyrosine:2-oxoglutarate aminotransferase (reversible) | Glutamate + 3-(4-Hydroxyphenyl)pyruvate + 0.0225682 prot_P0DI07 => alpha-Ketoglutarate, 2-Oxoglutarate + H+, proton + L-Tyrosine | chloroplast | 2.6.1.1, 2.6.1.9 | At1g71920 | -
R00734_EXP_2: L-tyrosine:2-oxoglutarate aminotransferase | alpha-Ketoglutarate, 2-Oxoglutarate + H+, proton + L-Tyrosine + 0.00456989 prot_Q9SIE1 => Glutamate + 3-(4-Hydroxyphenyl)pyruvate | chloroplast | 2.6.1.1, 2.6.1.9 | At2g22250 | -
R00734_REV_EXP_2: L-tyrosine:2-oxoglutarate aminotransferase (reversible) | Glutamate + 3-(4-Hydroxyphenyl)pyruvate + 0.0246806 prot_Q9SIE1 => alpha-Ketoglutarate, 2-Oxoglutarate + H+, proton + L-Tyrosine | chloroplast | 2.6.1.1, 2.6.1.9 | At2g22250 | -
R00734_EXP_3: L-tyrosine:2-oxoglutarate aminotransferase | alpha-Ketoglutarate, 2-Oxoglutarate + H+, proton + L-Tyrosine + 0.00446514 prot_P46248 => Glutamate + 3-(4-Hydroxyphenyl)pyruvate | chloroplast | 2.6.1.1, 2.6.1.9 | At4g31990 | -
R00734_REV_EXP_3: L-tyrosine:2-oxoglutarate aminotransferase (reversible) | Glutamate + 3-(4-Hydroxyphenyl)pyruvate + 0.0241149 prot_P46248 => alpha-Ketoglutarate, 2-Oxoglutarate + H+, proton + L-Tyrosine | chloroplast | 2.6.1.1, 2.6.1.9 | At4g31990 | -
R00734_EXP_4: L-tyrosine:2-oxoglutarate aminotransferase | alpha-Ketoglutarate, 2-Oxoglutarate + H+, proton + L-Tyrosine + 0.00417876 prot_B9DHD3 => Glutamate + 3-(4-Hydroxyphenyl)pyruvate | chloroplast | 2.6.1.1, 2.6.1.9 | At5g10330 | -
R00734_REV_EXP_4: L-tyrosine:2-oxoglutarate aminotransferase (reversible) | Glutamate + 3-(4-Hydroxyphenyl)pyruvate + 0.0225682 prot_B9DHD3 => alpha-Ketoglutarate, 2-Oxoglutarate + H+, proton + L-Tyrosine | chloroplast | 2.6.1.1, 2.6.1.9 | At5g10330 | -
R00734_EXP_5: L-tyrosine:2-oxoglutarate aminotransferase | alpha-Ketoglutarate, 2-Oxoglutarate + H+, proton + L-Tyrosine + 0.00438656 prot_P46644 => Glutamate + 3-(4-Hydroxyphenyl)pyruvate | chloroplast | 2.6.1.1, 2.6.1.9 | At5g11520 | -
R00734_REV_EXP_5: L-tyrosine:2-oxoglutarate aminotransferase (reversible) | Glutamate + 3-(4-Hydroxyphenyl)pyruvate + 0.0236905 prot_P46644 => alpha-Ketoglutarate, 2-Oxoglutarate + H+, proton + L-Tyrosine | chloroplast | 2.6.1.1, 2.6.1.9 | At5g11520 | -
R02521: 4-hydroxyphenylpyruvate:oxygen oxidoreductase (hydroxylating,decarboxylating); 1.13.11.27 | O2, oxygen + 3-(4-Hydroxyphenyl)pyruvate + 7.53333 prot_P93836 => Homogentisate + CO2, carbon dioxide | chloroplast | 1.13.11.27 | At1g06570 | -